Cardiolipin Biosynthesis CL(18:0/22:6(4Z,7Z,10Z,13Z,16Z,19Z)/18:1(9Z)/22:6(4Z,7Z,10Z,13Z,16Z,19Z)) (SMP0093861, PW094882)

Organism: Rattus norvegicus
Category: Metabolic

Description
Cardiolipin (CL) is an important component of the inner mitochondrial membrane where it constitutes about 20% of the total lipid composition. It is essential for the optimal function of numerous enzymes that are involved in mitochondrial energy metabolism (Wikipedia). Cardiolipin biosynthesis occurs mainly in the mitochondria, but there also exists an alternative synthesis route for CDP-diacylglycerol that takes place in the endoplasmic reticulum. This second route may supplement this pathway. All membrane-localized enzymes are coloured dark green in the image. First, dihydroxyacetone phosphate (or glycerone phosphate) from glycolysis is used by the cytosolic enzyme glycerol-3-phosphate dehydrogenase [NAD(+)] to synthesize sn-glycerol 3-phosphate. Second, the mitochondrial outer membrane enzyme glycerol-3-phosphate acyltransferase esterifies an acyl-group to the sn-1 position of sn-glycerol 3-phosphate to form 1-acyl-sn-glycerol 3-phosphate (lysophosphatidic acid or LPA). Third, the enzyme 1-acyl-sn-glycerol-3-phosphate acyltransferase converts LPA into phosphatidic acid (PA or 1,2-diacyl-sn-glycerol 3-phosphate) by esterifying an acyl-group to the sn-2 position of the glycerol backbone. PA is then transferred to the inner mitochondrial membrane to continue cardiolipin synthesis. Fourth, magnesium-dependent phosphatidate cytidylyltransferase catalyzes the conversion of PA into CDP-diacylglycerol. Fifth, CDP-diacylglycerol--glycerol-3-phosphate 3-phosphatidyltransferase synthesizes phosphatidylglycerophosphate (PGP). Sixth, phosphatidylglycerophosphatase and protein-tyrosine phosphatase dephosphorylates PGP to form phosphatidylglycerol (PG). Last, cardiolipin synthase catalyzes the synthesis of cardiolipin by transferring a phosphatidyl group from a second CDP-diacylglycerol to PG. It requires a divalent metal cation cofactor.

Proteins
Phosphatidate cytidylyltransferase (Cds2, G3V8W2); Phosphatidylglycerophosphatase and protein-tyrosine phosphatase 1 (Ptpmt1, G3V7B6); CDP-diacylglycerol--glycerol-3-phosphate 3-phosphatidyltransferase (Pgs1, D4A5W8); Cardiolipin synthase (CMP-forming) (Crls1, Q5U2V5); Glycerol-3-phosphate dehydrogenase [NAD(+)] (Gpd1l, D3ZAP9); Glycerol-3-phosphate acyltransferase 2, mitochondrial (Gpat2, D3ZI76); 1-acylglycerol-3-phosphate O-acyltransferase 1

Metabolites
CDP-DG(18:0/22:6(4Z,7Z,10Z,13Z,16Z,19Z)); CDP-DG(18:1(9Z)/22:6(4Z,7Z,10Z,13Z,16Z,19Z)); CL(18:0/22:6(4Z,7Z,10Z,13Z,16Z,19Z)/18:1(9Z)/22:6(4Z,7Z,10Z,13Z,16Z,19Z)); Coenzyme A; Cytidine monophosphate; Cytidine triphosphate; Dihydroxyacetone phosphate; Docosahexaenoyl-CoA; Glycerol 3-phosphate; Hydrogen Ion; LPA(18:0/0:0); NAD; NADH; PA(18:0/22:6(4Z,7Z,10Z,13Z,16Z,19Z)); PG(18:0/22:6(4Z,7Z,10Z,13Z,16Z,19Z)); PGP(18:0/22:6(4Z,7Z,10Z,13Z,16Z,19Z)); Phosphate; Pyrophosphate; Stearoyl-CoA; Water

Reactions and transport
1. NADH + Dihydroxyacetone phosphate + Hydrogen Ion => NAD + Glycerol 3-phosphate; catalyst: Glycerol-3-phosphate dehydrogenase [NAD(+)], cytoplasmic (Gpd1l)
2. Stearoyl-CoA + Glycerol 3-phosphate => Coenzyme A + LPA(18:0/0:0); catalyst: Glycerol-3-phosphate acyltransferase 2, mitochondrial (Gpat2)
3. Docosahexaenoyl-CoA + LPA(18:0/0:0) => Coenzyme A + PA(18:0/22:6(4Z,7Z,10Z,13Z,16Z,19Z)); catalyst: 1-acylglycerol-3-phosphate O-acyltransferase 1
4. Transport: PA(18:0/22:6(4Z,7Z,10Z,13Z,16Z,19Z)) [Mitochondrial Outer Membrane] => PA(18:0/22:6(4Z,7Z,10Z,13Z,16Z,19Z)) [Mitochondrial Inner Membrane]
5. Cytidine triphosphate + PA(18:0/22:6(4Z,7Z,10Z,13Z,16Z,19Z)) => CDP-DG(18:0/22:6(4Z,7Z,10Z,13Z,16Z,19Z)) + Pyrophosphate; catalyst: Phosphatidate cytidylyltransferase (Cds2); EC 2.7.7.41
6. CDP-DG(18:0/22:6(4Z,7Z,10Z,13Z,16Z,19Z)) + Glycerol 3-phosphate => Cytidine monophosphate + PGP(18:0/22:6(4Z,7Z,10Z,13Z,16Z,19Z)); catalyst: CDP-diacylglycerol--glycerol-3-phosphate 3-phosphatidyltransferase (Pgs1); EC 2.7.8.5
7. Water + PGP(18:0/22:6(4Z,7Z,10Z,13Z,16Z,19Z)) => PG(18:0/22:6(4Z,7Z,10Z,13Z,16Z,19Z)) + Phosphate; catalyst: Phosphatidylglycerophosphatase and protein-tyrosine phosphatase 1 (Ptpmt1)
8. PG(18:0/22:6(4Z,7Z,10Z,13Z,16Z,19Z)) + CDP-DG(18:1(9Z)/22:6(4Z,7Z,10Z,13Z,16Z,19Z)) => Cytidine monophosphate + CL(18:0/22:6(4Z,7Z,10Z,13Z,16Z,19Z)/18:1(9Z)/22:6(4Z,7Z,10Z,13Z,16Z,19Z)); catalyst: Cardiolipin synthase (CMP-forming) (Crls1)

Linked pathways
Glycolysis via Dihydroxyacetone phosphate